Degradation of aromatic compounds - Rhodococcus sp. D-6
KEGG pathway rhox01220
Organism: Rhodococcus sp. D-6 (Prokaryotes > Bacteria > Actinomycetota > Rhodococcus)
Derived from the reference map by orthology, which does not show that the pathway is active here.
Class: Pathway map

Microorganisms are known to be capable of degrading diverse chemical substances including man-made chemicals in the environment that are mostly aromatic compounds. This diagram illustrates combination patterns of reaction modules for biodegradation of aromatic compounds, consisting of three main types of ring dihydroxylation modules, followed by meta- or ortho-cleavage modules, together with an optional preprocessing module for converting methyl group to carboxyl group on the aromatic ring.

Benzoate degradation, benzoate => catechol / methylbenzoate => methylcatechol (module M00551, complete in this genome):
1. Benzoate => (1R,6S)-1,6-Dihydroxycyclohexa-2,4-diene-1-carboxylate. Benzoate + NADH + H+ + Oxygen <=> (1R,6S)-1,6-Dihydroxycyclohexa-2,4-diene-1-carboxylate + NAD+ (R05621, EC 1.14.12.10). Catalysed by benzoate/toluate 1,2-dioxygenase subunit alpha: benA (RBB84_18260); benzoate/toluate 1,2-dioxygenase subunit beta: benB (RBB84_18265); benzoate/toluate 1,2-dioxygenase reductase component: benC (RBB84_18270).
2. (1R,6S)-1,6-Dihydroxycyclohexa-2,4-diene-1-carboxylate => Catechol. (1R,6S)-1,6-Dihydroxycyclohexa-2,4-diene-1-carboxylate + NAD+ <=> Catechol + NADH + CO2 + H+ (R00813, EC 1.3.1.25). Catalysed by dihydroxycyclohexadiene carboxylate dehydrogenase: benD (RBB84_18275).
3. New starting compound: Toluate => cis-1,2-Dihydroxy-4-methylcyclohexa-3,5-diene-1-carboxylate. Toluate + Oxygen + NADH + H+ <=> cis-1,2-Dihydroxy-4-methylcyclohexa-3,5-diene-1-carboxylate + NAD+ (R05290, EC 1.14.12.-). Catalysed by benzoate/toluate 1,2-dioxygenase subunit alpha: benA; benzoate/toluate 1,2-dioxygenase subunit beta: benB; benzoate/toluate 1,2-dioxygenase reductase component: benC.
4. cis-1,2-Dihydroxy-4-methylcyclohexa-3,5-diene-1-carboxylate => 4-Methylcatechol. cis-1,2-Dihydroxy-4-methylcyclohexa-3,5-diene-1-carboxylate + NAD+ <=> 4-Methylcatechol + CO2 + NADH + H+ (R05292, EC 1.3.1.67). Catalysed by dihydroxycyclohexadiene carboxylate dehydrogenase: benD.
5. New starting compound: o-Toluate => 1,2-Dihydroxy-6-methylcyclohexa-3,5-dienecarboxylate. o-Toluate + Oxygen + NADH + H+ <=> 1,2-Dihydroxy-6-methylcyclohexa-3,5-dienecarboxylate + NAD+ (R05428, EC 1.14.12.-). Catalysed by benzoate/toluate 1,2-dioxygenase subunit alpha: benA; benzoate/toluate 1,2-dioxygenase subunit beta: benB; benzoate/toluate 1,2-dioxygenase reductase component: benC.
6. 1,2-Dihydroxy-6-methylcyclohexa-3,5-dienecarboxylate => 2,3-Dihydroxytoluene. 1,2-Dihydroxy-6-methylcyclohexa-3,5-dienecarboxylate + NAD+ <=> 2,3-Dihydroxytoluene + NADH + CO2 + H+ (R05314, EC 1.3.1.68). Catalysed by dihydroxycyclohexadiene carboxylate dehydrogenase: benD.
7. New starting compound: m-Methylbenzoate => 1,6-Dihydroxy-5-methylcyclohexa-2,4-dienecarboxylate. m-Methylbenzoate + NADH + Oxygen + H+ <=> 1,6-Dihydroxy-5-methylcyclohexa-2,4-dienecarboxylate + NAD+ (R05665, EC 1.14.12.-). Catalysed by benzoate/toluate 1,2-dioxygenase subunit alpha: benA; benzoate/toluate 1,2-dioxygenase subunit beta: benB; benzoate/toluate 1,2-dioxygenase reductase component: benC.
8. 1,6-Dihydroxy-5-methylcyclohexa-2,4-dienecarboxylate => 2,3-Dihydroxytoluene. 1,6-Dihydroxy-5-methylcyclohexa-2,4-dienecarboxylate + NAD+ <=> 2,3-Dihydroxytoluene + CO2 + NADH + H+ (R05309, EC 1.3.1.-). Catalysed by dihydroxycyclohexadiene carboxylate dehydrogenase: benD.

Catechol ortho-cleavage, catechol => 3-oxoadipate (module M00568, complete in this genome):
1. Catechol => cis,cis-Muconate. Catechol + Oxygen <=> cis,cis-Muconate (R00817, EC 1.13.11.1). Catalysed by catechol 1,2-dioxygenase: catA (RBB84_18210).
2. cis,cis-Muconate <=> (S)-5-Oxo-2,5-dihydrofuran-2-acetate (R06989, EC 5.5.1.1). Catalysed by muconate cycloisomerase: RBB84_18205.
3. (S)-5-Oxo-2,5-dihydrofuran-2-acetate <=> 2-Oxo-2,3-dihydrofuran-5-acetate (R06990, EC 5.3.3.4). Catalysed by muconolactone D-isomerase: catC (RBB84_18200).
4. 2-Oxo-2,3-dihydrofuran-5-acetate => 3-Oxoadipate. 2-Oxo-2,3-dihydrofuran-5-acetate + H2O <=> 3-Oxoadipate (R02991, EC 3.1.1.24). Catalysed by 3-oxoadipate enol-lactonase: RBB84_01755; 3-oxoadipate enol-lactonase / 4-carboxymuconolactone decarboxylase: pcaD (RBB84_18075).

Catechol meta-cleavage, catechol => acetyl-CoA / 4-methylcatechol => propanoyl-CoA (module M00569, partly present):
1. Catechol => 2-Hydroxymuconate semialdehyde. Reaction R00816. No gene is listed for this step.
2. 2-Hydroxymuconate semialdehyde => 2-Hydroxymuconate. 2-Hydroxymuconate semialdehyde + NAD+ + H2O <=> 2-Hydroxymuconate + NADH + H+ (R02762, EC 1.2.1.85). Catalysed by aminomuconate-semialdehyde/2-hydroxymuconate-6-semialdehyde dehydrogenase: RBB84_17310.
3. 2-Hydroxymuconate <=> gamma-Oxalocrotonate (R03966, EC 5.3.2.6). Catalysed by 4-oxalocrotonate tautomerase: RBB84_09265, RBB84_17495.
4. gamma-Oxalocrotonate => 2-Hydroxy-2,4-pentadienoate. gamma-Oxalocrotonate <=> 2-Hydroxy-2,4-pentadienoate + CO2 (R02602, EC 4.1.1.77). Catalysed by 2-oxo-3-hexenedioate decarboxylase: RBB84_17500.
Alternative to steps 2-4: 2-Hydroxymuconate semialdehyde => 2-Hydroxy-2,4-pentadienoate. 2-Hydroxy-2,4-pentadienoate + Formate <=> 2-Hydroxymuconate semialdehyde + H2O (R02604, EC 3.7.1.9). Catalysed by 2-hydroxymuconate-semialdehyde hydrolase: RBB84_02110.
5. 2-Hydroxy-2,4-pentadienoate => 4-Hydroxy-2-oxopentanoate. 2-Hydroxy-2,4-pentadienoate + H2O <=> 4-Hydroxy-2-oxopentanoate (R02601, EC 4.2.1.80). Catalysed by 2-keto-4-pentenoate hydratase: RBB84_17505, RBB84_20265.
6. 4-Hydroxy-2-oxopentanoate => Pyruvate + Acetaldehyde. Acetaldehyde + Pyruvate <=> 4-Hydroxy-2-oxopentanoate (R00750, EC 4.1.3.39). Catalysed by 4-hydroxy 2-oxovalerate aldolase: dmpG (RBB84_17305), dmpG (RBB84_20255).
7. Acetaldehyde => Acetyl-CoA. Acetaldehyde + CoA + NAD+ <=> Acetyl-CoA + NADH + H+ (R00228, EC 1.2.1.10). Catalysed by acetaldehyde dehydrogenase: RBB84_17300, RBB84_20260.
8. New starting compound: 4-Methylcatechol => 2-Hydroxy-5-methyl-cis,cis-muconic semialdehyde. Reaction R05295. No gene is listed for this step.
9. 2-Hydroxy-5-methyl-cis,cis-muconic semialdehyde => 2-Hydroxy-5-methyl-cis,cis-muconate. 2-Hydroxy-5-methyl-cis,cis-muconic semialdehyde + NAD+ + H2O <=> 2-Hydroxy-5-methyl-cis,cis-muconate + NADH + H+ (R05353, EC 1.2.1.85). Catalysed by aminomuconate-semialdehyde/2-hydroxymuconate-6-semialdehyde dehydrogenase: RBB84_17310.
10. 2-Hydroxy-5-methyl-cis,cis-muconate <=> 2-Oxo-5-methyl-cis-muconate (R05389, EC 5.3.2.6). Catalysed by 4-oxalocrotonate tautomerase: RBB84_09265, RBB84_17495.
11. 2-Oxo-5-methyl-cis-muconate => 2-Hydroxy-cis-hex-2,4-dienoate. 2-Oxo-5-methyl-cis-muconate <=> 2-Hydroxy-cis-hex-2,4-dienoate + CO2 (R05374, EC 4.1.1.77). Catalysed by 2-oxo-3-hexenedioate decarboxylase: RBB84_17500.
Alternative to steps 9-11: 2-Hydroxy-5-methyl-cis,cis-muconic semialdehyde => 2-Hydroxy-cis-hex-2,4-dienoate. 2-Hydroxy-5-methyl-cis,cis-muconic semialdehyde + H2O <=> Formate + 2-Hydroxy-cis-hex-2,4-dienoate (R05865, EC 3.7.1.9). Catalysed by 2-hydroxymuconate-semialdehyde hydrolase: RBB84_02110.
12. 2-Hydroxy-cis-hex-2,4-dienoate => 4-Hydroxy-2-oxohexanoic acid. Reaction R05864. No gene is listed for this step.
13. 4-Hydroxy-2-oxohexanoic acid => Pyruvate + Propanal. Reaction R05298. No gene is listed for this step.
14. Propanal => Propanoyl-CoA. Reaction R09097. No gene is listed for this step.

Trans-cinnamate degradation, trans-cinnamate => acetyl-CoA (module M00545, partly present):
1. trans-Cinnamate => cis-3-(3-Carboxyethenyl)-3,5-cyclohexadiene-1,2-diol. trans-Cinnamate + Oxygen + NADH + H+ <=> cis-3-(3-Carboxyethenyl)-3,5-cyclohexadiene-1,2-diol + NAD+ (R06783, EC 1.14.12.19). Catalysed by 3-phenylpropionate/trans-cinnamate dioxygenase ferredoxin reductase component: RBB84_04730, RBB84_22740; 3-phenylpropionate/trans-cinnamate dioxygenase ferredoxin component: RBB84_22730.
2. cis-3-(3-Carboxyethenyl)-3,5-cyclohexadiene-1,2-diol => trans-2,3-Dihydroxycinnamate. Reaction R06785. No gene is listed for this step.
3. From the substrate of step 1: trans-Cinnamate => trans-3-Hydroxycinnamate. Reaction R06781. No gene is listed for this step.
4. trans-3-Hydroxycinnamate => trans-2,3-Dihydroxycinnamate. Reaction R06787. No gene is listed for this step.
5. trans-2,3-Dihydroxycinnamate => 2-Hydroxy-6-ketononatrienedioate. trans-2,3-Dihydroxycinnamate + Oxygen <=> 2-Hydroxy-6-ketononatrienedioate (R06788, EC 1.13.11.16). Catalysed by 2,3-dihydroxyphenylpropionate 1,2-dioxygenase: RBB84_02135, RBB84_17590.
6. 2-Hydroxy-6-ketononatrienedioate => 2-Hydroxy-2,4-pentadienoate. 2-Hydroxy-6-ketononatrienedioate + H2O <=> 2-Hydroxy-2,4-pentadienoate + Fumarate (R06789, EC 3.7.1.14). Catalysed by 2-hydroxy-6-oxonona-2,4-dienedioate hydrolase: RBB84_02140.
7. 2-Hydroxy-2,4-pentadienoate => 4-Hydroxy-2-oxopentanoate. Reaction R02601 (RBB84_17505, RBB84_20265), as in step 5 of module M00569.
8. 4-Hydroxy-2-oxopentanoate => Acetaldehyde. Reaction R00750 (dmpG), as in step 6 of module M00569.
9. Acetaldehyde => Acetyl-CoA. Reaction R00228 (RBB84_17300, RBB84_20260), as in step 7 of module M00569.

Xylene degradation, xylene => methylbenzoate (module M00537, partly present):
1. p-Xylene => 4-Methylbenzyl alcohol. Reaction R05288. No gene is listed for this step.
2. 4-Methylbenzyl alcohol => p-Tolualdehyde. 4-Methylbenzyl alcohol + NAD+ <=> p-Tolualdehyde + NADH + H+ (R05282, EC 1.1.1.90). Catalysed by aryl-alcohol dehydrogenase: RBB84_22880.
3. p-Tolualdehyde => Toluate. p-Tolualdehyde + NADP+ + H2O <=> Toluate + NADPH + H+ (R05289, EC 1.2.1.28). Catalysed by benzaldehyde dehydrogenase (NAD): RBB84_01835.
4. New starting compound: o-Xylene => 2-Methylbenzyl alcohol. Reaction R05442. No gene is listed for this step.
5. 2-Methylbenzyl alcohol => 2-Methylbenzaldehyde. 2-Methylbenzyl alcohol + NAD+ <=> 2-Methylbenzaldehyde + NADH + H+ (R05348, EC 1.1.1.90). Catalysed by aryl-alcohol dehydrogenase: RBB84_22880.
6. 2-Methylbenzaldehyde => o-Toluate. 2-Methylbenzaldehyde + NADP+ + H2O <=> o-Toluate + NADPH + H+ (R05663, EC 1.2.1.28). Catalysed by benzaldehyde dehydrogenase (NAD): RBB84_01835.
7. New starting compound: m-Xylene => 3-Methylbenzyl alcohol. Reaction R05443. No gene is listed for this step.
8. 3-Methylbenzyl alcohol => 3-Methylbenzaldehyde. 3-Methylbenzyl alcohol + NAD+ <=> 3-Methylbenzaldehyde + NADH + H+ (R05347, EC 1.1.1.90). Catalysed by aryl-alcohol dehydrogenase: RBB84_22880.
9. 3-Methylbenzaldehyde => m-Methylbenzoate. 3-Methylbenzaldehyde + NADP+ + H2O <=> m-Methylbenzoate + NADPH + H+ (R05664, EC 1.2.1.28). Catalysed by benzaldehyde dehydrogenase (NAD): RBB84_01835.

Toluene degradation, toluene => benzoate (module M00538, partly present):
1. Toluene => Benzyl alcohol. Reaction R02550. No gene is listed for this step.
2. Benzyl alcohol => Benzaldehyde. Benzyl alcohol + NAD+ <=> Benzaldehyde + NADH + H+ (R01763, EC 1.1.1.90). Catalysed by aryl-alcohol dehydrogenase: RBB84_22880.
3. Benzaldehyde => Benzoate. Benzaldehyde + NAD+ + H2O <=> Benzoate + NADH + H+ (R01419, EC 1.2.1.28). Catalysed by benzaldehyde dehydrogenase (NAD): RBB84_01835.

Further reactions:
Succinate + 2-Hydroxy-2,4-pentadienoate => 2-Hydroxy-6-oxonona-2,4-diene-1,9-dioate. 2-Hydroxy-2,4-pentadienoate + Succinate <=> 2-Hydroxy-6-oxonona-2,4-diene-1,9-dioate + H2O (R02603, EC 3.7.1.14). Catalysed by 2-hydroxy-6-oxonona-2,4-dienedioate hydrolase: RBB84_02140.
4-Methylcatechol => 3-Methyl-cis,cis-hexadienedioate. 4-Methylcatechol + Oxygen <=> 3-Methyl-cis,cis-hexadienedioate (R05299, EC 1.13.11.1). Catalysed by catechol 1,2-dioxygenase: catA.
3-Methyl-cis,cis-hexadienedioate <=> 3-Methylmuconolactone (R09229, EC 5.5.1.1). Catalysed by muconate cycloisomerase: RBB84_18205.
Toluate => cis-1,2-Dihydroxy-4-methylcyclohexa-3,5-diene-1-carboxylate. Toluate + Oxygen + NADPH + H+ <=> cis-1,2-Dihydroxy-4-methylcyclohexa-3,5-diene-1-carboxylate + NADP+ (R05291, EC 1.14.12.-). Catalysed by benzoate/toluate 1,2-dioxygenase subunit alpha: benA; benzoate/toluate 1,2-dioxygenase subunit beta: benB; benzoate/toluate 1,2-dioxygenase reductase component: benC.
cis-1,2-Dihydroxy-4-methylcyclohexa-3,5-diene-1-carboxylate => 4-Methylcatechol. cis-1,2-Dihydroxy-4-methylcyclohexa-3,5-diene-1-carboxylate + NADP+ <=> 4-Methylcatechol + CO2 + NADPH + H+ (R05293, EC 1.3.1.67). Catalysed by dihydroxycyclohexadiene carboxylate dehydrogenase: benD.
3,4-Dihydroxybenzoate => 3-Carboxy-cis,cis-muconate. 3,4-Dihydroxybenzoate + Oxygen <=> 3-Carboxy-cis,cis-muconate (R01631, EC 1.13.11.3). Catalysed by protocatechuate 3,4-dioxygenase, alpha subunit: pcaG (RBB84_05140); protocatechuate 3,4-dioxygenase, beta subunit: pcaH (RBB84_05145).
3-Carboxy-cis,cis-muconate => 2-Carboxy-2,5-dihydro-5-oxofuran-2-acetate. 2-Carboxy-2,5-dihydro-5-oxofuran-2-acetate <=> 3-Carboxy-cis,cis-muconate (R03307, EC 5.5.1.2). Catalysed by 3-carboxy-cis,cis-muconate cycloisomerase: pcaB (RBB84_18070).
2-Carboxy-2,5-dihydro-5-oxofuran-2-acetate => 2-Oxo-2,3-dihydrofuran-5-acetate. 2-Carboxy-2,5-dihydro-5-oxofuran-2-acetate <=> 2-Oxo-2,3-dihydrofuran-5-acetate + CO2 (R03470, EC 4.1.1.44). Catalysed by 4-carboxymuconolactone decarboxylase: RBB84_01670; 3-oxoadipate enol-lactonase / 4-carboxymuconolactone decarboxylase: pcaD.
4-Hydroxybenzoate => 3,4-Dihydroxybenzoate. 4-Hydroxybenzoate + Oxygen + NADPH + H+ <=> 3,4-Dihydroxybenzoate + NADP+ + H2O (R01298, EC 1.14.13.2). Catalysed by p-hydroxybenzoate 3-monooxygenase: RBB84_20495.
Benzoate => (1R,6S)-1,6-Dihydroxycyclohexa-2,4-diene-1-carboxylate. Benzoate + NADPH + H+ + Oxygen <=> (1R,6S)-1,6-Dihydroxycyclohexa-2,4-diene-1-carboxylate + NADP+ (R05622, EC 1.14.12.10). Catalysed by benzoate/toluate 1,2-dioxygenase subunit alpha: benA; benzoate/toluate 1,2-dioxygenase subunit beta: benB; benzoate/toluate 1,2-dioxygenase reductase component: benC.
3-Hydroxybenzaldehyde => 3-Hydroxybenzoate. 3-Hydroxybenzaldehyde + NAD+ + H2O <=> 3-Hydroxybenzoate + NADH + H+ (R07667, EC 1.2.1.28). Catalysed by benzaldehyde dehydrogenase (NAD): RBB84_01835.
Adipate semialdehyde => Adipate. Adipate semialdehyde + NADP+ + H2O <=> Adipate + NADPH + H+ (R05099, EC 1.2.1.4). Catalysed by NADP-dependent aldehyde dehydrogenase: RBB84_17680.
4-Hydroxyphenylacetate => 3,4-Dihydroxyphenylacetate. 4-Hydroxyphenylacetate + Oxygen + NADH + H+ <=> 3,4-Dihydroxyphenylacetate + NAD+ + H2O (R02698, EC 1.14.14.9). Catalysed by 4-hydroxyphenylacetate 3-monooxygenase: RBB84_17375, RBB84_17475, RBB84_18230.
3,4-Dihydroxy-9,10-secoandrosta-1,3,5(10)-triene-9,17-dione => 3-Hydroxy-5,9,17-trioxo-4,5:9,10-disecoandrosta-1(10),2-dien-4-oate. 3,4-Dihydroxy-9,10-secoandrosta-1,3,5(10)-triene-9,17-dione + Oxygen <=> 3-Hydroxy-5,9,17-trioxo-4,5:9,10-disecoandrosta-1(10),2-dien-4-oate (R04597, EC 1.13.11.25). Catalysed by 3,4-dihydroxy-9,10-secoandrosta-1,3,5(10)-triene-9,17-dione 4,5-dioxygenase: RBB84_23655, RBB84_23910.
3-Hydroxy-5,9,17-trioxo-4,5:9,10-disecoandrosta-1(10),2-dien-4-oate => 3-[(3aS,4S,7aS)-7a-Methyl-1,5-dioxo-octahydro-1H-inden-4-yl]propanoate. 3-Hydroxy-5,9,17-trioxo-4,5:9,10-disecoandrosta-1(10),2-dien-4-oate + H2O <=> 3-[(3aS,4S,7aS)-7a-Methyl-1,5-dioxo-octahydro-1H-inden-4-yl]propanoate + (2Z,4Z)-2-Hydroxyhexa-2,4-dienoate (R09883, EC 3.7.1.17). Catalysed by 4,5:9,10-diseco-3-hydroxy-5,9,17-trioxoandrosta-1(10),2-diene-4-oate hydrolase: RBB84_23650.
2-Hydroxy-6-oxoocta-2,4,7-trienoate => Acrylic acid + 2-Hydroxy-2,4-pentadienoate. 2-Hydroxy-6-oxoocta-2,4,7-trienoate + H2O <=> 2-Hydroxy-2,4-pentadienoate + Acrylic acid (R05362, EC 3.7.1.9). Catalysed by 2-hydroxymuconate-semialdehyde hydrolase: RBB84_02110.
2,4-Dichlorophenol => 3,5-Dichlorocatechol. 2,4-Dichlorophenol + Oxygen + NADPH + H+ <=> 3,5-Dichlorocatechol + NADP+ + H2O (R03997, EC 1.14.13.20). Catalysed by 2,4-dichlorophenol 6-monooxygenase: RBB84_12190.
2-Chloromaleylacetate => 2-Maleylacetate. 2-Chloromaleylacetate + NADH <=> 2-Maleylacetate + NAD+ + Cl- (R05355, EC 1.3.1.32). Catalysed by maleylacetate reductase: RBB84_01150.
4-Chlorophenol => 4-Chlorocatechol. 4-Chlorophenol + Oxygen + NADPH + H+ <=> 4-Chlorocatechol + NADP+ + H2O (R05441, EC 1.14.13.20). Catalysed by 2,4-dichlorophenol 6-monooxygenase: RBB84_12190.
3-(2,3-Dihydroxyphenyl)propanoate => 2-Hydroxy-6-oxonona-2,4-diene-1,9-dioate. 3-(2,3-Dihydroxyphenyl)propanoate + Oxygen <=> 2-Hydroxy-6-oxonona-2,4-diene-1,9-dioate (R04376, EC 1.13.11.16). Catalysed by 2,3-dihydroxyphenylpropionate 1,2-dioxygenase: RBB84_02135, RBB84_17590.
Phenylpropanoate => cis-3-(Carboxy-ethyl)-3,5-cyclo-hexadiene-1,2-diol. Phenylpropanoate + Oxygen + NADH + H+ <=> cis-3-(Carboxy-ethyl)-3,5-cyclo-hexadiene-1,2-diol + NAD+ (R06782, EC 1.14.12.19). Catalysed by 3-phenylpropionate/trans-cinnamate dioxygenase ferredoxin reductase component: RBB84_04730, RBB84_22740; 3-phenylpropionate/trans-cinnamate dioxygenase ferredoxin component: RBB84_22730.
1-Hydroxymethylnaphthalene => 1-Naphthaldehyde. 1-Hydroxymethylnaphthalene + NAD+ <=> 1-Naphthaldehyde + NADH + H+ (R06917, EC 1.1.1.1). Catalysed by S-(hydroxymethyl)glutathione dehydrogenase / alcohol dehydrogenase: RBB84_10150; alcohol dehydrogenase, propanol-preferring: RBB84_15950.
(2-Naphthyl)methanol => 2-Naphthaldehyde. (2-Naphthyl)methanol + NAD+ <=> 2-Naphthaldehyde + NADH + H+ (R06927, EC 1.1.1.1). Catalysed by S-(hydroxymethyl)glutathione dehydrogenase / alcohol dehydrogenase: RBB84_10150; alcohol dehydrogenase, propanol-preferring: RBB84_15950.
2-Bromomaleylacetate => 2-Maleylacetate. 2-Bromomaleylacetate + NADH + H+ <=> 2-Maleylacetate + NAD+ + Bromide (R07781, EC 1.3.1.32). Catalysed by maleylacetate reductase: RBB84_01150.
2-Fluorobenzoate => 6-Fluorocyclohexadiene-cis,cis-1,2-diol-1-carboxylate. 2-Fluorobenzoate + NADH + H+ + Oxygen <=> 6-Fluorocyclohexadiene-cis,cis-1,2-diol-1-carboxylate + NAD+ (R08101, EC 1.14.12.10). Catalysed by benzoate/toluate 1,2-dioxygenase subunit alpha: benA; benzoate/toluate 1,2-dioxygenase subunit beta: benB; benzoate/toluate 1,2-dioxygenase reductase component: benC.
3-Fluorobenzoate => 5-Fluorocyclohexadiene-cis,cis-1,2-diol-1-carboxylate. 3-Fluorobenzoate + NADH + H+ + Oxygen <=> 5-Fluorocyclohexadiene-cis,cis-1,2-diol-1-carboxylate + NAD+ (R08109, EC 1.14.12.10). Catalysed by benzoate/toluate 1,2-dioxygenase subunit alpha: benA; benzoate/toluate 1,2-dioxygenase subunit beta: benB; benzoate/toluate 1,2-dioxygenase reductase component: benC.
5-Fluorocyclohexadiene-cis,cis-1,2-diol-1-carboxylate => 4-Fluorocatechol. 5-Fluorocyclohexadiene-cis,cis-1,2-diol-1-carboxylate + NAD+ <=> 4-Fluorocatechol + NADH + CO2 + H+ (R08112, EC 1.3.1.25). Catalysed by dihydroxycyclohexadiene carboxylate dehydrogenase: benD.
4-Fluorobenzoate => 4-Fluorocyclohexadiene-cis,cis-1,2-diol-1-carboxylate. 4-Fluorobenzoate + NADH + H+ + Oxygen <=> 4-Fluorocyclohexadiene-cis,cis-1,2-diol-1-carboxylate + NAD+ (R08110, EC 1.14.12.10). Catalysed by benzoate/toluate 1,2-dioxygenase subunit alpha: benA; benzoate/toluate 1,2-dioxygenase subunit beta: benB; benzoate/toluate 1,2-dioxygenase reductase component: benC.
4-Fluorocyclohexadiene-cis,cis-1,2-diol-1-carboxylate => 4-Fluorocatechol. 4-Fluorocyclohexadiene-cis,cis-1,2-diol-1-carboxylate + NAD+ <=> 4-Fluorocatechol + NADH + CO2 + H+ (R08113, EC 1.3.1.25). Catalysed by dihydroxycyclohexadiene carboxylate dehydrogenase: benD.

Modules complete in this genome:
Benzoate degradation, benzoate => catechol / methylbenzoate => methylcatechol (M00551)
Catechol ortho-cleavage, catechol => 3-oxoadipate (M00568)
